AGORA2 Salmonella enterica subsp enterica serovar Agona str 20 H 06: Butanoate metabolism
Organism: Salmonella enterica subsp enterica serovar Agona str 20 H 06
9 reactions and 10 genes.

- (S)-3-hydroxybutanoyl-CoA(4-) <-> (R)-3-hydroxybutanoyl-CoA(4-) in the cytosol. (S)-3-Hydroxybutanoyl-coa[c] 3-epimerase (EC 5.1.2.3), encoded by (SA20_RS08710 or SA20_RS25165) or (SA20_RS08710 or SA20_RS25165).
- Acetoacetyl-CoA + Acetate <-> Acetoacetate + Acetyl-CoA in the cytosol. Acetyl-CoA:acetoacetyl-CoA transferase, reversible (EC 2.8.3.8), encoded by SA20_RS12125 and SA20_RS12125.
- (R)-3-hydroxybutyrate + Nicotinamide adenine dinucleotide <-> Acetoacetate + proton + Nicotinamide adenine dinucleotide - reduced in the cytosol. (R)-3-Hydroxybutanoate:NAD+ oxidoreductase (EC 1.1.1.30), encoded by SA20_RS07525.
- Acetate + Butanoyl-CoA <-> Acetyl-CoA + Butyrate in the cytosol. Acetyl-CoA:butyrate-CoA transferase, reversible (EC 2.8.3.8), encoded by SA20_RS12125 and SA20_RS12125.
- Glutaconoyl-CoA <-> crotonoyl-CoA(4-) + Carbon dioxide in the cytosol. Glutaconyl-1-CoA carboxy-lyase, encoded by WP_001180858.1.
- crotonoyl-CoA(4-) + proton + Nicotinamide adenine dinucleotide - reduced <-> Butanoyl-CoA + Nicotinamide adenine dinucleotide in the cytosol. acyl-CoA dehydrogenase (butanoyl-CoA) (EC 1.3.8.1), encoded by SA20_RS23345.
- Flavin adenine dinucleotide oxidized + glutaryl-CoA(5-) + proton -> crotonoyl-CoA(4-) + Carbon dioxide + Flavin adenine dinucleotide reduced in the cytosol. glutaryl-CoA dehydrogenase (EC 1.3.8.6), no gene assigned.
- Water + Nicotinamide adenine dinucleotide + Succinic semialdehyde <-> 2 proton + Nicotinamide adenine dinucleotide - reduced + Succinate in the cytosol. succinate-semialdehyde dehydrogenase (NAD), reversible (EC 1.2.1.16, 1.2.1.24), encoded by (SA20_RS27350 or SA20_RS16215) or WP_000450729.1.
- Water + Nicotinamide adenine dinucleotide phosphate + Succinic semialdehyde <-> 2 proton + Nicotinamide adenine dinucleotide phosphate - reduced + Succinate in the cytosol. succinate-semialdehyde dehydrogenase (NADP), reversible (EC 1.2.1.16), encoded by SA20_RS08135.

Genes: SA20_RS08710, SA20_RS25165, SA20_RS12125, SA20_RS23345, SA20_RS07525, WP_001180858.1, SA20_RS27350, SA20_RS16215, WP_000450729.1, SA20_RS08135